# Biosynthesis of secondary metabolites - Pectobacterium polonicum (part 3 of 3)
KEGG pathway ppoo01110
Organism: Pectobacterium polonicum (Prokaryotes > Bacteria > Enterobacteria > Pectobacterium)
The steps and any description are KEGG's general ones. This genome's genes are matched to them by orthology.
Only part of this genome's gene assignments is listed here.

[Further reactions]
- Phosphatidylcholine <=> (9Z,12Z,15Z)-Octadecatrienoic acid. Phosphatidylcholine + H2O <=> 2-Acyl-sn-glycero-3-phosphocholine + (9Z,12Z,15Z)-Octadecatrienoic acid (R07860, EC 3.1.1.32). Catalysed by phospholipase A1/A2: pldA.
- ADP <=> ATP. ATP + NDP <=> ADP + Nucleoside triphosphate (R00331, EC 2.7.4.6). Catalysed by nucleoside-diphosphate kinase: ndk (LW347_15365).
- L-Glutamate 5-semialdehyde <=> L-Glutamyl 5-phosphate. L-Glutamate 5-semialdehyde + Orthophosphate + NADP+ <=> L-Glutamyl 5-phosphate + NADPH + H+ (R03313, EC 1.2.1.41). Catalysed by glutamate-5-semialdehyde dehydrogenase: proA (LW347_16620).
- N-Acetyl-L-glutamate 5-semialdehyde <=> N-Acetyl-L-glutamate 5-phosphate. N-Acetyl-L-glutamate 5-semialdehyde + Orthophosphate + NADP+ <=> N-Acetyl-L-glutamate 5-phosphate + NADPH + H+ (R03443, EC 1.2.1.38). Catalysed by N-acetyl-gamma-glutamyl-phosphate reductase: argC (LW347_01115).
- L-Ornithine <=> Putrescine. L-Ornithine <=> Putrescine + CO2 (R00670, EC 4.1.1.17). Catalysed by ornithine decarboxylase: LW347_05050.
- S-Adenosylmethioninamine + Putrescine <=> Spermidine. S-Adenosylmethioninamine + Putrescine <=> 5'-Methylthioadenosine + Spermidine (R01920, EC 2.5.1.16). Catalysed by spermidine synthase: speE (LW347_15930).
- sn-Glycerol 3-phosphate <=> Glycerone phosphate. sn-Glycerol 3-phosphate + NAD+ <=> Glycerone phosphate + NADH + H+ (R00842, EC 1.1.1.94). Catalysed by glycerol-3-phosphate dehydrogenase (NAD(P)+): gpsA (LW347_20730).
- sn-Glycerol 3-phosphate <=> Glycerone phosphate. sn-Glycerol 3-phosphate + NADP+ <=> Glycerone phosphate + NADPH + H+ (R00844, EC 1.1.1.94). Catalysed by glycerol-3-phosphate dehydrogenase (NAD(P)+): gpsA.
- sn-Glycerol 3-phosphate <=> Glycerone phosphate. sn-Glycerol 3-phosphate + FAD <=> Glycerone phosphate + FADH2 (R00848, EC 1.1.5.3). Catalysed by glycerol-3-phosphate dehydrogenase: glpD (LW347_20035), glpA (LW347_20215); glycerol-3-phosphate dehydrogenase subunit B: glpB (LW347_20210); glycerol-3-phosphate dehydrogenase subunit C: glpC (LW347_20205).
- sn-Glycerol 3-phosphate <=> 1-Acyl-sn-glycerol 3-phosphate. sn-Glycerol 3-phosphate + Acyl-CoA <=> 1-Acyl-sn-glycerol 3-phosphate + CoA (R00851, EC 2.3.1.15). Catalysed by glycerol-3-phosphate O-acyltransferase: plsB (LW347_03000).
- sn-Glycerol 3-phosphate <=> 1-Acyl-sn-glycerol 3-phosphate. Acyl phosphate + sn-Glycerol 3-phosphate <=> 1-Acyl-sn-glycerol 3-phosphate + Orthophosphate (R12241, EC 2.3.1.275). Catalysed by acyl phosphate:glycerol-3-phosphate acyltransferase: plsY (LW347_17300).
- D-Ribulose 5-phosphate <=> D-Xylulose 5-phosphate (R01529, EC 5.1.3.1). Catalysed by ribulose-phosphate 3-epimerase: rpe (LW347_19745).
- 2-Polyprenyl-6-methoxyphenol <=> 2-Polyprenyl-6-methoxy-1,4-benzoquinone. 2-Polyprenyl-6-methoxyphenol + Oxygen <=> 2-Polyprenyl-6-methoxy-1,4-benzoquinone + H2O (R08773, EC 1.14.13.-). Catalysed by 2-octaprenyl-6-methoxyphenol hydroxylase: ubiH.
- 2-Polyprenyl-6-methoxy-1,4-benzoquinone <=> 2-Polyprenyl-3-methyl-6-methoxy-1,4-benzoquinone. 2-Polyprenyl-6-methoxy-1,4-benzoquinone + S-Adenosyl-L-methionine <=> 2-Polyprenyl-3-methyl-6-methoxy-1,4-benzoquinone + S-Adenosyl-L-homocysteine (R08774). Catalysed by demethylmenaquinone methyltransferase / 2-methoxy-6-polyprenyl-1,4-benzoquinol methylase: ubiE.
- 2-Polyprenyl-3-methyl-6-methoxy-1,4-benzoquinone <=> 2-Polyprenyl-3-methyl-5-hydroxy-6-methoxy-1,4-benzoquinone. 2-Polyprenyl-3-methyl-6-methoxy-1,4-benzoquinone + Reduced acceptor + Oxygen <=> 2-Polyprenyl-3-methyl-5-hydroxy-6-methoxy-1,4-benzoquinone + Acceptor + H2O (R08775, EC 1.14.13.-). Catalysed by 3-demethoxyubiquinol 3-hydroxylase: ubiF.
- D-Fructose 6-phosphate <=> D-Fructose 1,6-bisphosphate. ATP + D-Fructose 6-phosphate <=> ADP + D-Fructose 1,6-bisphosphate (R00756, EC 2.7.1.11). Catalysed by 6-phosphofructokinase 1: LW347_10230, pfkA (LW347_20620).
- D-Fructose 1,6-bisphosphate <=> Glycerone phosphate + D-Glyceraldehyde 3-phosphate (R01068, EC 4.1.2.13). Catalysed by fructose-bisphosphate aldolase, class II: LW347_01960, LW347_01965, fbaA (LW347_18760).
- D-Glyceraldehyde 3-phosphate <=> Glycerone phosphate (R01015, EC 5.3.1.1). Catalysed by triosephosphate isomerase (TIM): tpiA (LW347_00800).
- D-Glyceraldehyde 3-phosphate <=> 3-Phospho-D-glyceroyl phosphate. D-Glyceraldehyde 3-phosphate + Orthophosphate + NAD+ <=> 3-Phospho-D-glyceroyl phosphate + NADH + H+ (R01061, EC 1.2.1.12). Catalysed by glyceraldehyde 3-phosphate dehydrogenase (phosphorylating): gapA (LW347_10275).
- D-Glyceraldehyde 3-phosphate + D-Fructose 6-phosphate <=> D-Erythrose 4-phosphate + D-Xylulose 5-phosphate. D-Fructose 6-phosphate + D-Glyceraldehyde 3-phosphate <=> D-Erythrose 4-phosphate + D-Xylulose 5-phosphate (R01067, EC 2.2.1.1). Catalysed by transketolase: LW347_13090.
- D-Glyceraldehyde 3-phosphate + Sedoheptulose 7-phosphate <=> D-Xylulose 5-phosphate + D-Ribose 5-phosphate. Sedoheptulose 7-phosphate + D-Glyceraldehyde 3-phosphate <=> D-Ribose 5-phosphate + D-Xylulose 5-phosphate (R01641, EC 2.2.1.1). Catalysed by transketolase: LW347_13090.
- D-Ribose 5-phosphate <=> 5-Phospho-alpha-D-ribose 1-diphosphate. ATP + D-Ribose 5-phosphate <=> AMP + 5-Phospho-alpha-D-ribose 1-diphosphate (R01049, EC 2.7.6.1). Catalysed by ribose-phosphate pyrophosphokinase: prs (LW347_10930).
- D-Ribose 5-phosphate <=> D-Ribulose 5-phosphate (R01056, EC 5.3.1.6). Catalysed by ribose 5-phosphate isomerase A: rpiA (LW347_18675); ribose 5-phosphate isomerase B: LW347_04085.
- D-Glyceraldehyde 3-phosphate + Sedoheptulose 7-phosphate <=> D-Erythrose 4-phosphate + D-Fructose 6-phosphate. Sedoheptulose 7-phosphate + D-Glyceraldehyde 3-phosphate <=> D-Erythrose 4-phosphate + D-Fructose 6-phosphate (R08575, EC 2.2.1.2). Catalysed by transaldolase: tal (LW347_04080), tal (LW347_18585).
- D-Fructose 6-phosphate <=> D-Fructose 1,6-bisphosphate. D-Fructose 1,6-bisphosphate + H2O <=> D-Fructose 6-phosphate + Orthophosphate (R00762, EC 3.1.3.11). Catalysed by fructose-1,6-bisphosphatase II: glpX (LW347_00820); fructose-1,6-bisphosphatase I: fbp (LW347_18830).
- 2-Oxoadipate <=> Glutaryl-CoA. 2-Oxoadipate + CoA + NAD+ <=> Glutaryl-CoA + CO2 + NADH + H+ (R01933, EC 1.2.1.-). Catalysed by dihydrolipoyl dehydrogenase: lpdA; 2-oxoglutarate dehydrogenase E2 component (dihydrolipoamide succinyltransferase): odhB.
- Indole <=> L-Tryptophan. L-Serine + Indole <=> L-Tryptophan + H2O (R00674, EC 4.2.1.20). Catalysed by tryptophan synthase alpha chain: trpA; tryptophan synthase beta chain: trpB.
- S-Adenosyl-L-methionine <=> S-Adenosylmethioninamine. S-Adenosyl-L-methionine + H+ <=> S-Adenosylmethioninamine + CO2 (R00178, EC 4.1.1.50). Catalysed by S-adenosylmethionine decarboxylase: speD (LW347_15935).
- Urea <=> Urea-1-carboxylate. ATP + Urea + HCO3- <=> ADP + Orthophosphate + Urea-1-carboxylate (R00774, EC 6.3.4.6). Catalysed by urea/guanidine carboxylase: uca (LW347_11135), uca (LW347_12160).
- Urea-1-carboxylate <=> CO2. Urea-1-carboxylate + H2O <=> 2 CO2 + 2 Ammonia (R00005, EC 3.5.1.54). Catalysed by allophanate hydrolase: atzF (LW347_11140).
- L-Arginine <=> Agmatine. L-Arginine <=> Agmatine + CO2 (R00566, EC 4.1.1.19). Catalysed by arginine decarboxylase: speA (LW347_18790).
- Agmatine <=> N-Carbamoylputrescine. Agmatine + H2O <=> N-Carbamoylputrescine + Ammonia (R01416, EC 3.5.3.12). Catalysed by agmatine deiminase: aguA (LW347_00795).
- Prephenate <=> 3-(4-Hydroxyphenyl)pyruvate. Prephenate + NAD+ <=> 3-(4-Hydroxyphenyl)pyruvate + CO2 + NADH + H+ (R01728, EC 1.3.1.12). Catalysed by chorismate mutase / prephenate dehydrogenase: tyrA.
- Isocitrate <=> Oxalosuccinate. Isocitrate + NADP+ <=> Oxalosuccinate + NADPH + H+ (R01899, EC 1.1.1.42). Catalysed by isocitrate dehydrogenase: icd (LW347_09795).
- Oxalosuccinate <=> 2-Oxoglutarate. Oxalosuccinate <=> 2-Oxoglutarate + CO2 (R00268, EC 1.1.1.42). Catalysed by isocitrate dehydrogenase: icd.
- (S)-Malate <=> Oxaloacetate. (S)-Malate + Quinone <=> Oxaloacetate + Hydroquinone (R00361, EC 1.1.5.4). Catalysed by malate dehydrogenase (quinone): mqo (LW347_14450).
- (S)-Malate <=> Fumarate. (S)-Malate <=> Fumarate + H2O (R01082, EC 4.2.1.2). Catalysed by fumarate hydratase, class I: LW347_04290; fumarate hydratase, class II: fumC (LW347_10655).
- D-Glucose 1-phosphate <=> alpha-D-Glucose 6-phosphate (R00959, EC 5.4.2.2). Catalysed by phosphoglucomutase: pgm (LW347_06700).
- alpha-D-Glucose 6-phosphate <=> beta-D-Glucose 6-phosphate (R02739, EC 5.1.3.15, 5.3.1.9). Catalysed by glucose-6-phosphate 1-epimerase: LW347_10270; glucose-6-phosphate isomerase: pgi (LW347_19135).
- beta-D-Glucose 6-phosphate <=> D-Glucono-1,5-lactone 6-phosphate. beta-D-Glucose 6-phosphate + NADP+ <=> D-Glucono-1,5-lactone 6-phosphate + NADPH + H+ (R02736, EC 1.1.1.363, 1.1.1.49). Catalysed by glucose-6-phosphate 1-dehydrogenase: zwf (LW347_09605).
- D-Glucono-1,5-lactone 6-phosphate <=> 6-Phospho-D-gluconate. D-Glucono-1,5-lactone 6-phosphate + H2O <=> 6-Phospho-D-gluconate (R02035, EC 3.1.1.31). Catalysed by 6-phosphogluconolactonase: pgl (LW347_07050), LW347_16810.
- 6-Phospho-D-gluconate <=> D-Ribulose 5-phosphate. 6-Phospho-D-gluconate + NADP+ <=> D-Ribulose 5-phosphate + CO2 + NADPH + H+ (R01528, EC 1.1.1.44). Catalysed by 6-phosphogluconate dehydrogenase: gndA (LW347_07215).
- 6-Phospho-D-gluconate <=> D-Ribulose 5-phosphate. 6-Phospho-D-gluconate + NAD+ <=> D-Ribulose 5-phosphate + CO2 + NADH + H+ (R10221, EC 1.1.1.343). Catalysed by 6-phosphogluconate dehydrogenase: gndA.
- beta-D-Glucose 6-phosphate <=> D-Glucono-1,5-lactone 6-phosphate. beta-D-Glucose 6-phosphate + NAD+ <=> D-Glucono-1,5-lactone 6-phosphate + NADH + H+ (R10907, EC 1.1.1.363). Catalysed by glucose-6-phosphate 1-dehydrogenase: zwf.
- alpha-D-Glucose 6-phosphate <=> beta-D-Fructose 6-phosphate (R02740, EC 5.3.1.9). Catalysed by glucose-6-phosphate isomerase: pgi.
- alpha-D-Glucose 6-phosphate <=> D-Fructose 6-phosphate (R13199, EC 5.3.1.9). Catalysed by glucose-6-phosphate isomerase: pgi.
- D-Glucose 1-phosphate <=> D-Glucose 6-phosphate (R08639, EC 5.4.2.2). Catalysed by phosphoglucomutase: pgm.
- D-Glucose 6-phosphate <=> D-Glucose. ATP + D-Glucose <=> ADP + D-Glucose 6-phosphate (R00299, EC 2.7.1.2). Catalysed by glucokinase: glk (LW347_07035).
- D-Gluconic acid <=> 6-Phospho-D-gluconate. ATP + D-Gluconic acid <=> ADP + 6-Phospho-D-gluconate (R01737, EC 2.7.1.12). Catalysed by gluconokinase: LW347_20120.
- D-Glucose 6-phosphate <=> D-Fructose 6-phosphate (R00771, EC 5.3.1.9). Catalysed by glucose-6-phosphate isomerase: pgi.
- 1D-myo-Inositol 3-phosphate <=> myo-Inositol. 1D-myo-Inositol 3-phosphate + H2O <=> myo-Inositol + Orthophosphate (R01187, EC 3.1.3.25). Catalysed by myo-inositol-1(or 4)-monophosphatase: suhB (LW347_15430).
- Starch <=> D-Glucose 1-phosphate. Starch + Orthophosphate <=> Amylose + D-Glucose 1-phosphate (R02111, EC 2.4.1.1). Catalysed by glycogen phosphorylase: malP (LW347_19990), glgP (LW347_20045); 4-alpha-glucanotransferase: malQ (LW347_19985).
- L-Homoserine <=> O-Succinyl-L-homoserine. Succinyl-CoA + L-Homoserine <=> CoA + O-Succinyl-L-homoserine (R01777, EC 2.3.1.46). Catalysed by homoserine O-acetyltransferase/O-succinyltransferase: LW347_02265; homoserine O-succinyltransferase/O-acetyltransferase: metA (LW347_19215).
- O-Succinyl-L-homoserine <=> Succinate + L-Cystathionine. O-Succinyl-L-homoserine + L-Cysteine <=> L-Cystathionine + Succinate (R03260, EC 2.5.1.48). Catalysed by cystathionine gamma-synthase: metB (LW347_00910).
- Succinate <=> Succinyl-CoA. ATP + Succinate + CoA <=> ADP + Orthophosphate + Succinyl-CoA (R00405, EC 6.2.1.5). Catalysed by succinyl-CoA synthetase alpha subunit: sucD (LW347_06825); succinyl-CoA synthetase beta subunit: sucC (LW347_06820).
- Succinate <=> Fumarate. Quinone + Succinate <=> Hydroquinone + Fumarate (R02164, EC 1.3.5.1). Catalysed by succinate dehydrogenase flavoprotein subunit: sdhA (LW347_06800); succinate dehydrogenase cytochrome b subunit: sdhC (LW347_06790); succinate dehydrogenase membrane anchor subunit: sdhD (LW347_06795); succinate dehydrogenase flavoprotein subunit: frdA (LW347_19085); succinate dehydrogenase iron-sulfur subunit: LW347_19090; succinate dehydrogenase subunit C: frdC (LW347_19095); succinate dehydrogenase subunit D: frdD (LW347_19100).
- L-Threonine <=> 2-Oxobutanoate. L-Threonine <=> 2-Oxobutanoate + Ammonia (R00996, EC 4.3.1.19). Catalysed by threonine dehydratase: ilvA.
- Fe-coproporphyrin III <=> Coproporphyrin III. Fe-coproporphyrin III + 2 H+ <=> Coproporphyrin III + Fe2+ (R11329, EC 4.99.1.9). Catalysed by protoporphyrin/coproporphyrin ferrochelatase: hemH.
- Aminofructose 6-phosphate <=> Iminoerythrose 4-phosphate. Aminofructose 6-phosphate + D-Ribose 5-phosphate <=> Iminoerythrose 4-phosphate + Sedoheptulose 7-phosphate (R06590, EC 2.2.1.1). Catalysed by transketolase: LW347_13090.
- AMP <=> ADP. ATP + AMP <=> 2 ADP (R00127, EC 2.7.4.3). Catalysed by adenylate kinase: adk (LW347_06035).
- IMP <=> 1-(5'-Phosphoribosyl)-5-formamido-4-imidazolecarboxamide. IMP + H2O <=> 1-(5'-Phosphoribosyl)-5-formamido-4-imidazolecarboxamide (R01127, EC 3.5.4.10). Catalysed by phosphoribosylaminoimidazolecarboxamide formyltransferase / IMP cyclohydrolase: purH (LW347_01430).
- IMP <=> Xanthosine 5'-phosphate. IMP + NAD+ + H2O <=> Xanthosine 5'-phosphate + NADH + H+ (R01130, EC 1.1.1.205). Catalysed by IMP dehydrogenase: guaB (LW347_15295).
- Xanthosine 5'-phosphate <=> Xanthine. Xanthosine 5'-phosphate + Diphosphate <=> Xanthine + 5-Phospho-alpha-D-ribose 1-diphosphate (R02142, EC 2.4.2.22, 2.4.2.8). Catalysed by hypoxanthine phosphoribosyltransferase: hpt (LW347_15905); xanthine phosphoribosyltransferase: gpt (LW347_16645).
- Xanthosine 5'-phosphate <=> Xanthosine. Xanthosine 5'-phosphate + H2O <=> Xanthosine + Orthophosphate (R02719, EC 3.1.3.5). Catalysed by 5'-nucleotidase / UDP-sugar diphosphatase: ushA (LW347_06050).
- Xanthosine <=> Xanthine. Xanthosine + Orthophosphate <=> Xanthine + alpha-D-Ribose 1-phosphate (R02297, EC 2.4.2.1). Catalysed by purine-nucleoside phosphorylase: deoD (LW347_03405); purine/pyrimidine-nucleoside phosphorylase: ppnP (LW347_05630).
- L-Asparagine <=> L-Aspartate. ATP + L-Aspartate + Ammonia <=> AMP + Diphosphate + L-Asparagine (R00483, EC 6.3.1.1). Catalysed by aspartate--ammonia ligase: asnA (LW347_21605).
- L-Asparagine <=> L-Aspartate. L-Asparagine + H2O <=> L-Aspartate + Ammonia (R00485, EC 3.5.1.1). Catalysed by L-asparaginase: LW347_05620, ansA (LW347_10295); L-asparaginase / beta-aspartyl-peptidase: LW347_20940.
- Sulfate <=> Adenylyl sulfate. ATP + Sulfate <=> Diphosphate + Adenylyl sulfate (R00529, EC 2.7.7.4). Catalysed by sulfate adenylyltransferase subunit 1: cysN (LW347_17050); sulfate adenylyltransferase subunit 2: cysD (LW347_17055).
- L-Asparagine <=> L-Aspartate. ATP + L-Aspartate + L-Glutamine + H2O <=> AMP + Diphosphate + L-Asparagine + L-Glutamate (R00578, EC 6.3.5.4). Catalysed by asparagine synthase (glutamine-hydrolysing): asnB (LW347_06640).
- N-Acetylornithine <=> L-Ornithine. N-Acetylornithine + H2O <=> Acetate + L-Ornithine (R00669, EC 3.5.1.16). Catalysed by acetylornithine deacetylase: argE (LW347_01110).
- Ethanol <=> Acetaldehyde. Ethanol + NADP+ <=> Acetaldehyde + NADPH + H+ (R00746, EC 1.1.1.2). Catalysed by alcohol/geraniol dehydrogenase (NADP+): LW347_15195; alcohol dehydrogenase (NADP+): LW347_18985.
- Ethanol <=> Acetaldehyde. Ethanol + NAD+ <=> Acetaldehyde + NADH + H+ (R00754, EC 1.1.1.1). Catalysed by S-(hydroxymethyl)glutathione dehydrogenase / alcohol dehydrogenase: LW347_08710; acetaldehyde dehydrogenase / alcohol dehydrogenase: adhE (LW347_10385); alcohol dehydrogenase, propanol-preferring: adhP (LW347_15205).
- 5-Phosphoribosylamine <=> 5-Phospho-alpha-D-ribose 1-diphosphate. 5-Phosphoribosylamine + Diphosphate + L-Glutamate <=> L-Glutamine + 5-Phospho-alpha-D-ribose 1-diphosphate + H2O (R01072, EC 2.4.2.14). Catalysed by amidophosphoribosyltransferase: purF (LW347_14300).
- L-Leucine <=> 4-Methyl-2-oxopentanoate. L-Leucine + 2-Oxoglutarate <=> 4-Methyl-2-oxopentanoate + L-Glutamate (R01090, EC 2.6.1.42). Catalysed by branched-chain amino acid aminotransferase: LW347_01080, LW347_13875.
- Phenyllactate <=> Phenylpyruvate. Phenyllactate + NAD+ <=> Phenylpyruvate + NADH + H+ (R01370, EC 1.1.1.237). Catalysed by hydroxycarboxylate dehydrogenase B: LW347_07580, LW347_09670.
- Phenyllactate <=> Phenylpyruvate. Phenyllactate + NADP+ <=> Phenylpyruvate + NADPH + H+ (R01371, EC 1.1.1.237). Catalysed by hydroxycarboxylate dehydrogenase B: LW347_07580, LW347_09670.
- alpha-D-Glucose <=> beta-D-Glucose (R01602, EC 5.1.3.3). Catalysed by aldose 1-epimerase: galM (LW347_06970).
- beta-D-Glucose <=> beta-D-Glucose 6-phosphate. ATP + beta-D-Glucose <=> ADP + beta-D-Glucose 6-phosphate (R01600, EC 2.7.1.2). Catalysed by glucokinase: glk.
- Apo-[acyl-carrier protein] <=> Acyl-carrier protein. CoA + Apo-[acyl-carrier protein] <=> Adenosine 3',5'-bisphosphate + Acyl-carrier protein (R01625, EC 2.7.8.7). Catalysed by holo-[acyl-carrier protein] synthase: acpS (LW347_15595); enterobactin synthetase component D / holo-[acyl-carrier protein] synthase: LW347_02760.
- alpha-D-Glucose <=> alpha-D-Glucose 6-phosphate. ATP + alpha-D-Glucose <=> ADP + alpha-D-Glucose 6-phosphate (R01786, EC 2.7.1.2). Catalysed by glucokinase: glk.
- (S)-3-Hydroxybutanoyl-CoA <=> Acetoacetyl-CoA. (S)-3-Hydroxybutanoyl-CoA + NAD+ <=> Acetoacetyl-CoA + NADH + H+ (R01975, EC 1.1.1.35). Catalysed by 3-hydroxyacyl-CoA dehydrogenase / enoyl-CoA hydratase / 3-hydroxybutyryl-CoA epimerase: fadJ (LW347_14430); 3-hydroxyacyl-CoA dehydrogenase / enoyl-CoA hydratase / 3-hydroxybutyryl-CoA epimerase / enoyl-CoA isomerase: fadB (LW347_01220).
- Prunasin <=> Mandelonitrile. Prunasin + H2O <=> Mandelonitrile + D-Glucose (R02558, EC 3.2.1.21). Catalysed by beta-glucosidase: bglX.
- (R,R)-Butane-2,3-diol <=> (R)-Acetoin. (R,R)-Butane-2,3-diol + NAD+ <=> (R)-Acetoin + NADH + H+ (R02946, EC 1.1.1.4). Catalysed by meso-butanediol dehydrogenase / (S,S)-butanediol dehydrogenase / diacetyl reductase: LW347_01820.
- Prunasin <=> Amygdalin. Prunasin + D-Glucose <=> Amygdalin + H2O (R02985, EC 3.2.1.21). Catalysed by beta-glucosidase: bglX.
- (S)-3-Hydroxybutanoyl-CoA <=> Crotonoyl-CoA. (S)-3-Hydroxybutanoyl-CoA <=> Crotonoyl-CoA + H2O (R03026, EC 4.2.1.17). Catalysed by 3-hydroxyacyl-CoA dehydrogenase / enoyl-CoA hydratase / 3-hydroxybutyryl-CoA epimerase: fadJ; 3-hydroxyacyl-CoA dehydrogenase / enoyl-CoA hydratase / 3-hydroxybutyryl-CoA epimerase / enoyl-CoA isomerase: fadB.
- (R)-3-(4-Hydroxyphenyl)lactate <=> 3-(4-Hydroxyphenyl)pyruvate. (R)-3-(4-Hydroxyphenyl)lactate + NAD+ <=> 3-(4-Hydroxyphenyl)pyruvate + NADH + H+ (R03337, EC 1.1.1.237). Catalysed by hydroxycarboxylate dehydrogenase B: LW347_07580, LW347_09670.
- (R)-3-(4-Hydroxyphenyl)lactate <=> 3-(4-Hydroxyphenyl)pyruvate. (R)-3-(4-Hydroxyphenyl)lactate + NADP+ <=> 3-(4-Hydroxyphenyl)pyruvate + NADPH + H+ (R03339, EC 1.1.1.237). Catalysed by hydroxycarboxylate dehydrogenase B: LW347_07580, LW347_09670.
- (S,S)-Butane-2,3-diol <=> (S)-Acetoin. (S,S)-Butane-2,3-diol + NAD+ <=> (S)-Acetoin + NADH + H+ (R03707, EC 1.1.1.76). Catalysed by meso-butanediol dehydrogenase / (S,S)-butanediol dehydrogenase / diacetyl reductase: LW347_01820.
- 5-Phosphoribosylamine <=> 5'-Phosphoribosylglycinamide. ATP + 5-Phosphoribosylamine + Glycine <=> ADP + Orthophosphate + 5'-Phosphoribosylglycinamide (R04144, EC 6.3.4.13). Catalysed by phosphoribosylamine---glycine ligase: purD (LW347_01425).
- 5'-Phosphoribosylglycinamide <=> 5'-Phosphoribosyl-N-formylglycinamide. 10-Formyltetrahydrofolate + 5'-Phosphoribosylglycinamide <=> Tetrahydrofolate + 5'-Phosphoribosyl-N-formylglycinamide (R04325, EC 2.1.2.2). Catalysed by phosphoribosylglycinamide formyltransferase 1: purN (LW347_06260).
- 2-(Formamido)-N1-(5'-phosphoribosyl)acetamidine <=> Aminoimidazole ribotide. ATP + 2-(Formamido)-N1-(5'-phosphoribosyl)acetamidine <=> ADP + Orthophosphate + Aminoimidazole ribotide (R04208, EC 6.3.3.1). Catalysed by phosphoribosylformylglycinamidine cyclo-ligase: purM (LW347_06265).
- Aminoimidazole ribotide <=> 5-Carboxyamino-1-(5-phospho-D-ribosyl)imidazole. ATP + Aminoimidazole ribotide + HCO3- <=> ADP + Orthophosphate + 5-Carboxyamino-1-(5-phospho-D-ribosyl)imidazole (R07404, EC 6.3.4.18). Catalysed by 5-(carboxyamino)imidazole ribonucleotide synthase: purK (LW347_14945).
- 5-Carboxyamino-1-(5-phospho-D-ribosyl)imidazole <=> 1-(5-Phospho-D-ribosyl)-5-amino-4-imidazolecarboxylate (R07405, EC 5.4.99.18). Catalysed by 5-(carboxyamino)imidazole ribonucleotide mutase: purE (LW347_14940).
- 1-(5'-Phosphoribosyl)-5-amino-4-(N-succinocarboxamide)-imidazole <=> 1-(5'-Phosphoribosyl)-5-amino-4-imidazolecarboxamide. 1-(5'-Phosphoribosyl)-5-amino-4-(N-succinocarboxamide)-imidazole <=> Fumarate + 1-(5'-Phosphoribosyl)-5-amino-4-imidazolecarboxamide (R04559, EC 4.3.2.2). Catalysed by adenylosuccinate lyase: purB (LW347_09770), purB (LW347_20410).
- 1-(5'-Phosphoribosyl)-5-amino-4-imidazolecarboxamide <=> 1-(5'-Phosphoribosyl)-5-formamido-4-imidazolecarboxamide. 10-Formyltetrahydrofolate + 1-(5'-Phosphoribosyl)-5-amino-4-imidazolecarboxamide <=> Tetrahydrofolate + 1-(5'-Phosphoribosyl)-5-formamido-4-imidazolecarboxamide (R04560, EC 2.1.2.3). Catalysed by phosphoribosylaminoimidazolecarboxamide formyltransferase / IMP cyclohydrolase: purH.
- 5'-Phosphoribosylglycinamide <=> 5'-Phosphoribosyl-N-formylglycinamide. Formate + ATP + 5'-Phosphoribosylglycinamide <=> ADP + Orthophosphate + 5'-Phosphoribosyl-N-formylglycinamide (R06974, EC 6.3.1.21). Catalysed by phosphoribosylglycinamide formyltransferase 2: purT (LW347_09615).
- (2S,3S)-3-Hydroxy-2-methylbutanoyl-CoA <=> 2-Methylacetoacetyl-CoA. (2S,3S)-3-Hydroxy-2-methylbutanoyl-CoA + NAD+ <=> 2-Methylacetoacetyl-CoA + NADH + H+ (R04203, EC 1.1.1.35). Catalysed by 3-hydroxyacyl-CoA dehydrogenase / enoyl-CoA hydratase / 3-hydroxybutyryl-CoA epimerase: fadJ; 3-hydroxyacyl-CoA dehydrogenase / enoyl-CoA hydratase / 3-hydroxybutyryl-CoA epimerase / enoyl-CoA isomerase: fadB.
- (2S,3S)-3-Hydroxy-2-methylbutanoyl-CoA <=> 2-Methylbut-2-enoyl-CoA. (2S,3S)-3-Hydroxy-2-methylbutanoyl-CoA <=> 2-Methylbut-2-enoyl-CoA + H2O (R04204, EC 4.2.1.17). Catalysed by 3-hydroxyacyl-CoA dehydrogenase / enoyl-CoA hydratase / 3-hydroxybutyryl-CoA epimerase: fadJ; 3-hydroxyacyl-CoA dehydrogenase / enoyl-CoA hydratase / 3-hydroxybutyryl-CoA epimerase / enoyl-CoA isomerase: fadB.
- 2-Octaprenyl-6-methoxy-1,4-benzoquinone <=> 2-Octaprenyl-3-methyl-6-methoxy-1,4-benzoquinone. 2-Octaprenyl-6-methoxy-1,4-benzoquinone + S-Adenosyl-L-methionine <=> 2-Octaprenyl-3-methyl-6-methoxy-1,4-benzoquinone + S-Adenosyl-L-homocysteine (R04990). Catalysed by demethylmenaquinone methyltransferase / 2-methoxy-6-polyprenyl-1,4-benzoquinol methylase: ubiE.
- 2-Octaprenyl-3-methyl-5-hydroxy-6-methoxy-1,4-benzoquinone <=> Ubiquinone-8. 2-Octaprenyl-3-methyl-5-hydroxy-6-methoxy-1,4-benzoquinone + S-Adenosyl-L-methionine <=> Ubiquinone-8 + S-Adenosyl-L-homocysteine (R05614, EC 2.1.1.64). Catalysed by 2-polyprenyl-6-hydroxyphenyl methylase / 3-demethylubiquinone-9 3-methyltransferase: ubiG.
- meso-2,3-Butanediol <=> (R)-Acetoin. meso-2,3-Butanediol + NAD+ <=> (R)-Acetoin + NADH + H+ (R10505, EC 1.1.1.-). Catalysed by meso-butanediol dehydrogenase / (S,S)-butanediol dehydrogenase / diacetyl reductase: LW347_01820.
- D-Fructose <=> D-Fructose 6-phosphate. ATP + D-Fructose <=> ADP + D-Fructose 6-phosphate (R00760, EC 2.7.1.4). Catalysed by fructokinase: LW347_02120, mak (LW347_05665).
- Sucrose <=> D-Fructose. Sucrose + H2O <=> D-Fructose + D-Glucose (R00801, EC 3.2.1.26). Catalysed by beta-fructofuranosidase: LW347_02105.
- Enzyme N6-(dihydrolipoyl)lysine + NAD+ <=> Enzyme N6-(lipoyl)lysine + NADH + H+ (R07618, EC 1.8.1.4). Catalysed by dihydrolipoyl dehydrogenase: lpdA.
- Sinigrin-6-phosphate + H2O <=> Allyl isothiocyanate + Sulfate + D-Glucose 6-phosphate (R13792, EC 3.2.1.86). Catalysed by 6-phospho-beta-glucosidase: LW347_00080, LW347_00180, ascB (LW347_03165), LW347_07250, LW347_07360, LW347_11010, LW347_12145, ascB (LW347_12390), LW347_17560.

[Other genes on the map]
- glpE (LW347_20025): thiosulfate sulfurtransferase [K02439; EC 2.8.1.1]
- plsX (LW347_12735): phosphate acyltransferase [K03621; EC 2.3.1.274]
- aguB (LW347_00790): N-carbamoylputrescine amidase [K12251; EC 3.5.1.53]
- LW347_03375: 2-(all-trans-polyprenyl)phenol 6-hydroxylase (prephenate) accessory factor UbiT [K24843]

[Modules complete in this genome]
- Valine/isoleucine biosynthesis, pyruvate => valine / 2-oxobutanoate => isoleucine (M00019)
- Cysteine biosynthesis, serine => cysteine (M00021)
- Shikimate pathway, phosphoenolpyruvate + erythrose-4P => chorismate (M00022)
- Phenylalanine biosynthesis, chorismate => phenylpyruvate => phenylalanine (M00024)
- Riboflavin biosynthesis, plants and bacteria, GTP => riboflavin/FMN/FAD (M00125)
- C10-C20 isoprenoid biosynthesis, bacteria (M00364)
- Histidine biosynthesis, PRPP => histidine (M00026)
- Glyoxylate cycle (M00012)
- Menaquinone biosynthesis, chorismate (+ polyprenyl-PP) => menaquinol (M00116)
- Ubiquinone biosynthesis, prokaryotes, chorismate (+ polyprenyl-PP) => ubiquinol (M00117)
- Pantothenate biosynthesis, valine/L-aspartate => pantothenate (M00119)
- Threonine biosynthesis, aspartate => homoserine => threonine (M00018)
- Heme biosynthesis, plants and bacteria, glutamate => heme (M00121)
- C5 isoprenoid biosynthesis, non-mevalonate pathway (M00096)
- Leucine biosynthesis, 2-oxoisovalerate => 2-oxoisocaproate (M00432)
- Siroheme biosynthesis, glutamyl-tRNA => siroheme (M00846)
- dTDP-L-Rha biosynthesis, Glc-1P => dTDP-L-Rha (M00793)
- Ubiquinone biosynthesis, O2-independent, prokaryotes, chorismate (+ polyprenyl-PP) => ubiquinol (M00989)

[Related pathways]
- Glycolysis / Gluconeogenesis; Citrate cycle (TCA cycle); Pentose phosphate pathway; Ascorbate and aldarate metabolism; Ubiquinone and other terpenoid-quinone biosynthesis; Arginine biosynthesis; Purine metabolism; Alanine, aspartate and glutamate metabolism; Glycine, serine and threonine metabolism; Monobactam biosynthesis; Cysteine and methionine metabolism; Valine, leucine and isoleucine degradation; Valine, leucine and isoleucine biosynthesis; Lysine biosynthesis; Carbapenem biosynthesis; Prodigiosin biosynthesis; Histidine metabolism; Tryptophan metabolism; Phenylalanine, tyrosine and tryptophan biosynthesis; Novobiocin biosynthesis; Cyanoamino acid metabolism; Starch and sucrose metabolism; Streptomycin biosynthesis; Polyketide sugar unit biosynthesis; Acarbose and validamycin biosynthesis; Glycerophospholipid metabolism; alpha-Linolenic acid metabolism; Glyoxylate and dicarboxylate metabolism; Butanoate metabolism; Riboflavin metabolism; Pantothenate and CoA biosynthesis; Porphyrin metabolism; Terpenoid backbone biosynthesis; Biosynthesis of various other secondary metabolites; Biosynthesis of various plant secondary metabolites; Biosynthesis of siderophore group nonribosomal peptides
